Heme degradation in Homo sapiens
Subsystem of blankName (bsc-life/mteapy), a genome-scale metabolic model of Homo sapiens. It holds 3 reactions and 3 genes.

- 5 H+ + heme + 3 NADPH + 3 O2 => biliverdin + CO + Fe2+ + 3 H2O + 3 NADP+ in the cytosol. Heme Oxygenase 1 (EC 1.14.99.3), encoded by HMOX1 or HMOX2. PMID 16356137.
- bilirubin-monoglucuronoside + UDP-glucuronate => bilirubin-bisglucuronoside + UDP in the endoplasmic reticulum. Bilirubin Di-Glucuronide Production, encoded by UGT1A8. PMID 6806320, 19880533.
- bilirubin + UDP-glucuronate <=> bilirubin-monoglucuronoside + UDP in the cytosol. UDP-Glucuronosyltransferase 1-10 Precursor, Cytosol, no gene assigned. PMID 21749716.